Purine metabolism (De novo) in an organism or community that the file does not name
Subsystem of SRR9206341.asm1 (Gibbons-Lab/2021_microbiome_course_data), a genome-scale metabolic model of an organism or community that the file does not name. It holds 3 reactions and 4 genes.
The model file names no subsystems; reactions are grouped by the subsystem or pathway that their identifiers have in BiGG, VMH, KEGG or MetaCyc, so a group may be only a fragment of its pathway.

- ATP + Glycine + 5-Phospho-beta-D-ribosylamine <=> ADP + N1-(5-Phospho-D-ribosyl)glycinamide + H+ + Phosphate in the cytosol. Phosphoribosylamine---glycine ligase (EC 6.3.4.13), encoded by k141_11_21. KEGG R04144; MetaNetX MNXR103139.
- ATP + 2-(Formamido)-N1-(5-phospho-D-ribosyl)acetamidine => ADP + 5-amino-1-(5-phospho-D-ribosyl)imidazole + Phosphate + H+ in the cytosol. Phosphoribosylformylglycinamidine cyclo-ligase (EC 6.3.3.1), encoded by k141_11_18. Rhea 23032, 23033; MetaNetX MNXR138720.
- 5-amino-1-(5-phospho-D-ribosyl)imidazole + ATP + CO2 + H2O => 5-amino-1-(5-phospho-D-ribosyl)imidazole-4-carboxylate + ADP + 2 H+ + Phosphate in the cytosol. Phosphoribosylaminoimidazole carboxylase  ATP dependent, encoded by k141_11_13 and k141_11_14. MetaNetX MNXR95643.